R_gnavus (DriesClose/Validation-PaRMMoSaHN): indole-3-acetate biosynthesis III (bacteria)
Organism: an organism or community that the file does not name
7 reactions.

reaction | equation | compartment | EC | gene rule | PMID
rxn00231_c0: Acetamide amidohydrolase | H2O + Acetamide => NH3 + Acetate | cytosol | 3.5.1.4 | - | -
rxn01843_c0: 2-phenylacetamide amidohydrolase | H2O + H+ + 2-Phenylacetamide => NH3 + PACT | cytosol | 3.5.1.4 | - | -
rxn02222_c0: Indole-3-acetamide amidohydrolase | H2O + Indole-3-acetamide => NH3 + Indoleacetate | cytosol | 3.5.1.4 | - | -
rxn02275_c0: 4-Guanidinobutanamide amidohydrolase | H2O + 4-Guanidinobutanamide => NH3 + 4-Guanidinobutanoate | cytosol | 3.5.1.4 | - | -
rxn03839_c0: AMID5 | H2O + Acrylamide => NH3 + Acrylate | cytosol | 3.5.1.4 | - | -
rxn03869_c0: Acylamide aminohydrolase | H2O + Benzamide => NH3 + Benzoate | cytosol | 3.5.1.4 | - | -
rxn06522_c0: Monocarboxylic acid amide amidohydrolase | H2O + Monocarboxylic acid amide => NH3 + Carboxylic acid | cytosol | 3.5.1.4 | - | -